Selenocompound metabolism in Butyrivibrio crossotus (metagenomic species pangenome msp_0206)
Subsystem of Gut microbiome atlas model msp_0206, a genome-scale metabolic model of Butyrivibrio crossotus (metagenomic species pangenome msp_0206). It holds 5 reactions.
The model file names no subsystems; reactions are grouped by the subsystem or pathway that their identifiers have in BiGG, VMH, KEGG or MetaCyc, so a group may be only a fragment of its pathway.

1. Selenomethionine methanethiol-lyase (deaminating), EC 4.4.1.11
   H2O + Selenomethionine <=> NH3 + 2-Oxobutyrate + Methaneselenol  (cytosol)

2. O-Succinyl-L-homoserine succinate-lyase (adding cysteine), EC 2.5.1.48
   Selenocysteine + O-Succinylhomoserine <=> Succinate + H+ + Selenocystathionine  (cytosol)

3. Selenocystathionine L-homocysteine-lyase (deaminating), EC 4.4.1.8
   H2O + Selenocystathionine => NH3 + Pyruvate + Selenohomocysteine  (cytosol)

4. O-Phosphorylhomoserine succinate-lyase (adding cysteine), EC 2.5.1.48
   Selenocysteine + O-Phosphorylhomoserine <=> Phosphate + H+ + Selenocystathionine  (cytosol)

5. Hydrogen selenide:NADP+ oxidoreductase, EC 1.8.1.-
   3 NADPH + 3 H+ + Selenite => 3 H2O + 3 NADP + Selenide  (cytosol)